Purine metabolism in an organism or community that the file does not name
Subsystem of GCA_003086385 (mjrimon/Sulfolobus-panGEM), a genome-scale metabolic model of an organism or community that the file does not name. It holds 17 reactions.
The model file names no subsystems; reactions are grouped by the subsystem or pathway that their identifiers have in BiGG, VMH, KEGG or MetaCyc, so a group may be only a fragment of its pathway.

1. ATP:AMP phosphotransferase, EC 2.7.4.3
   H+ + ATP + AMP <=> 2 ADP  (cytosol)

2. ATP:adenosine 5'-phosphotransferase, EC 2.7.1.20, 2.7.1.74
   ATP + Adenosine => H+ + AMP + ADP  (cytosol)

3. ATP:sulfate adenylyltransferase, EC 2.7.7.4
   ATP + Sulfate <=> PPi + APS  (cytosol)

4. IMP 1,2-hydrolase (decyclizing), EC 2.1.2.3, 3.5.4.10
   H2O + IMP <=> FAICAR  (cytosol)

5. 10-Formyltetrahydrofolate:5'-phosphoribosyl-5-amino-4-imidazolecarboxamide formyltransferase, EC 2.1.2.3
   AICAR + 10-Formyltetrahydrofolate <=> Tetrahydrofolate + FAICAR  (cytosol)

6. 10-Formyltetrahydrofolate:5'-phosphoribosylglycinamide formyltransferase, EC 2.1.2.2
   10-Formyltetrahydrofolate + GAR <=> H+ + Tetrahydrofolate + N-Formyl-GAR  (cytosol)

7. 5'-Phosphoribosylformylglycinamide:L-glutamine amido-ligase (ADP-forming), EC 6.3.5.3
   H2O + ATP + L-Glutamine + N-Formyl-GAR => H+ + L-Glutamate + Phosphate + ADP + 5'-Phosphoribosylformylglycinamidine  (cytosol)

8. 2-(Formamido)-N1-(5-phosphoribosyl)acetamidine cyclo-ligase (ADP-forming), EC 6.3.3.1
   ATP + 5'-Phosphoribosylformylglycinamidine => H+ + Phosphate + ADP + AIR  (cytosol)

9. IMP:NAD+ oxidoreductase, EC 1.1.1.205
   H2O + NAD + IMP <=> H+ + NADH + XMP  (cytosol)

10. Xanthosine-5'-phosphate:ammonia ligase (AMP-forming), EC 6.3.5.2, 6.3.4.1
   ATP + NH3 + XMP => 3 H+ + PPi + AMP + GMP  (cytosol)

11. ATP:GMP phosphotransferase, EC 2.7.4.8
   H+ + ATP + GMP <=> ADP + GDP  (cytosol)

12. IMP:L-aspartate ligase (GDP-forming), EC 6.3.4.4
   GTP + L-Aspartate + IMP => 2 H+ + Phosphate + GDP + Adenylosuccinate  (cytosol)

13. N6-(1,2-dicarboxyethyl)AMP AMP-lyase (fumarate-forming), EC 4.3.2.2
   Adenylosuccinate <=> AMP + Fumarate  (cytosol)

14. 1-(5'-Phosphoribosyl)-5-amino-4-(N-succinocarboxamide)-imidazole AMP-lyase, EC 4.3.2.2
   SAICAR <=> H+ + AICAR + Fumarate  (cytosol)

15. 1-(5-Phosphoribosyl)-5-amino-4-carboxyimidazole:L-aspartate ligase (ADP-forming), EC 6.3.2.6
   ATP + L-Aspartate + 5'-Phosphoribosyl-4-carboxy-5-aminoimidazole => H+ + Phosphate + ADP + SAICAR  (cytosol)

16. Ribose-5-phosphate:ammonia ligase (ADP-forming), EC 6.3.4.7
   ATP + NH3 + alpha-D-Ribose 5-phosphate => H+ + Phosphate + ADP + 5-Phosphoribosylamine  (cytosol)

17. 5-Phospho-D-ribosylamine:glycine ligase (ADP-forming), EC 6.3.4.13
   ATP + Glycine + 5-Phosphoribosylamine => H+ + Phosphate + ADP + GAR  (cytosol)